Organism: Bos taurus
Category: Metabolite Pathway / Metabolic
Propagated by homology from SMP0033180

Summary
A triglyceride (TG, triacylglycerol, TAG, or triacylglyceride) is an ester derived from glycerol and three fatty acids. Triglycerides are the main constituents of body fat in humans and other animals, as well as vegetable fat. They are also present in the blood to enable the bidirectional transference of adipose fat and blood glucose from the liver, and are a major component of human skin oils. (Wikipedia) De novo biosynthesis of triglycerides is also known as the phosphatidic acid pathway, and it is mainly associated with the liver and adipose tissue. All membrane-localized enzymes are coloured dark green in the image. First, dihydroxyacetone phosphate (or glycerone phosphate) from glycolysis is used by the cytosolic enzyme glycerol-3-phosphate dehydrogenase [NAD(+)] to synthesize sn-glycerol 3-phosphate. Second, the mitochondrial outer membrane enzyme glycerol-3-phosphate acyltransferase esterifies an acyl-group to the sn-1 position of sn-glycerol 3-phosphate to form 1-acyl-sn-glycerol 3-phosphate (lysophosphatidic acid or LPA). The next three steps are localized to the endoplasmic reticulum membrane. The enzyme 1-acyl-sn-glycerol-3-phosphate acyltransferase converts LPA into phosphatidic acid (1,2-diacyl-sn-glycerol 3-phosphate) by esterifying an acyl-group to the sn-2 position of the glycerol backbone. Next, magnesium-dependent phosphatidate phosphatase catalyzes the conversion of phosphatidic acid into diacylglycerol. Last, the enzyme diacylglycerol O-acyltransferase synthesizes triacylglycerol from diacylglycerol and a fatty acyl-CoA.

Proteins
Glycerol-3-phosphate dehydrogenase [NAD(+)], cytoplasmic (GPD1, Q5EA88)

Metabolites
Coenzyme A; DG(18:1(9Z)/20:3(8Z,11Z,14Z)/0:0); Dihomo-γ-Linolenoyl-CoA; Dihydroxyacetone phosphate; Glycerol 3-phosphate; Hydrogen Ion; Linoleoyl-CoA; LysoPA(18:1(9Z)/0:0); NAD; NADH; Oleoyl-CoA; PA(18:1(9Z)/20:3(8Z,11Z,14Z)); Phosphate; TG(18:1(9Z)/20:3(8Z,11Z,14Z)/18:2(9Z,12Z)); Water

Reactions among these elements
1. Dihydroxyacetone phosphate + NADH => Glycerol 3-phosphate + NAD; catalyst: Glycerol-3-phosphate dehydrogenase [NAD(+)], cytoplasmic (GPD1)
2. Oleoyl-CoA + Glycerol 3-phosphate => Coenzyme A + LysoPA(18:1(9Z)/0:0); catalyst: Glycerol-3-phosphate acyltransferase (GNPAT), glycerol-3-phosphate acyltransferase
3. LysoPA(18:1(9Z)/0:0) + Dihomo-γ-Linolenoyl-CoA => Coenzyme A + PA(18:1(9Z)/20:3(8Z,11Z,14Z)); catalyst: 1-Acyl-sn-glycerol-3-phosphate acyltransferase (AGPAT1)
4. PA(18:1(9Z)/20:3(8Z,11Z,14Z)) + Water => DG(18:1(9Z)/20:3(8Z,11Z,14Z)/0:0) + Phosphate; catalyst: Phosphatidate phosphatase
5. DG(18:1(9Z)/20:3(8Z,11Z,14Z)/0:0) + Linoleoyl-CoA => TG(18:1(9Z)/20:3(8Z,11Z,14Z)/18:2(9Z,12Z)) + Coenzyme A; catalyst: Diacylglycerol O-acyltransferase

References
PMID 16305752, PMID 16276094, PMID 11860120, PMID 19393038, PMID 11827942, PMID 12077321

Pathway: De Novo Triacylglycerol Biosynthesis TG(18:1(9Z)/20:3(8Z,11Z,14Z)/18:2(9Z,12Z)) (SMP0159489)